# Sulfur relay system - Shigella flexneri 301 (serotype 2a)
KEGG pathway sfl04122
Organism: Shigella flexneri 301 (serotype 2a) (Prokaryotes > Bacteria > Enterobacteria > Shigella)
Genes are placed on KEGG's reference pathway by orthology. The organism may not use every step.
Class: Genetic Information Processing > Folding, sorting and degradation

[Interactions and regulation (reference wiring, genes placed by orthology)]
  yfhO activates yhhP.
  yhhP activates yheN.
  yheN activates yheM and yccK.
  yccK activates ycfB by binding.
  moaD binds moeB.
  moaD activates moaE.
  yfhO activates moeB.
  yheL activates yheM.

[Genes]
  yfhO (SF2577): cysteine desulfurase [K04487; EC 2.8.1.7]
  yhhP (SF3488): sulfur transfer protein SirA [K04085; EC 2.8.1.-]
  yheL (SF3361): sulfur transfer complex subunit TusB [K07237]
  yheM (SF3362): sulfur relay protein TusC [K07236]
  yheN (SF3363): sulfur transfer complex subunit TusD [K07235; EC 2.8.1.-]
  yccK (SF0971): sulfite reductase [K11179; EC 2.8.1.-]
  ycfB (SF1152): hypothetical protein [K00566; EC 2.8.1.13]
  moaE (SF0735): molybdopterin guanine dinucleotide biosynthesis protein MoaE [K03635; EC 2.8.1.12]
  moaA (SF0731): molybdenum cofactor biosynthesis protein A [K03639; EC 4.1.99.22]
  moaD (SF0734): molybdopterin synthase small subunit [K03636]
  moeB (SF0776): molybdopterin biosynthesis protein MoeB [K21029; EC 2.7.7.80]
  moaC (SF0733): molybdenum cofactor biosynthesis protein MoaC [K03637; EC 4.6.1.17]
  mogA (SF0010): molybdenum cofactor biosynthesis protein MogA [K03831; EC 2.7.7.75]
  moaB (SF0732): molybdopterin biosynthesis protein B [K03638; EC 2.7.7.75]
  thiF (SF4064): thiamin biosynthesis protein thiazole subunit [K03148; EC 2.7.7.73]
